Path2Models BMID000000141887: Biosynthesis of type II polyketide products
Organism: Frankia alni (strain ACN14a)
5 reactions and 3 genes.
The model assigns no subsystems; reactions are grouped by the KEGG pathway of their KEGG reaction, so a group may be only a fragment of its pathway. Arrows are two-way because the pipeline did not curate directions.

- 2 H2O + FAD + 4-Dedimethylamine-4-oxo-anhydro-7-Cl-tetracycline ⇌ H(+) + FADH2 + dioxygen + Cl(-) + 4-Dedimethylamino-4-oxo-anhydrotetracycline in the intracellular. 4-keto-anhydrotetracycline:FADH2 oxidoreductase (7-halogenating) (EC 1.14.14.-), encoded by FRAAL0926.
- H2O + Dihydrokalafungin ⇌ dioxygen + 5-Deoxodihydrokalafungin in the intracellular. R06696, no gene assigned.
- 2 H(+) + NADH(2-) + flavin mononucleotide ⇌ FMNH2 + NAD(+) in the intracellular. FMNH2:NAD+ oxidoreductase (EC 1.5.1.-, 1.5.1.29, 1.5.1.39, 1.5.1.41, 1.5.1.42), encoded by FRAAL0777 or FRAAL5630.
- H2O + (S)-DNPA ⇌ 2-((1R,3S),-1',9'-dihydroxy-1'-methyl-10'-oxo-3',4',5',10'-tetrahydro-1H-benzo[g]isochromen-3'-yl)acetate in the intracellular. R09308 (EC 4.2.1.-), no gene assigned.
- (S)-4-(3'-acetyl-5'-hydroxy-4'-oxo-1',4'-dihydronapthalen-2'-yl)-3-hydroxybutanoate ⇌ 2-((1R,3S),-1',9'-dihydroxy-1'-methyl-10'-oxo-3',4',5',10'-tetrahydro-1H-benzo[g]isochromen-3'-yl)acetate in the intracellular. R09307, no gene assigned.